# Degradation of flavonoids - Asticcacaulis sp. DW145
KEGG pathway astd00946
Organism: Asticcacaulis sp. DW145 (Prokaryotes > Bacteria > Alphaproteobacteria > Asticcacaulis)
Projected from a reference pathway through KEGG orthologs, so not all of it need apply to this organism.
Only part of this genome's gene assignments is listed here.
Class: Metabolism > Biosynthesis of other secondary metabolites

## Reactions
Daidzin => Daidzein. Daidzin + H2O <=> Daidzein + beta-D-Glucose (R13051, EC 3.2.1.21). Catalysed by beta-glucosidase: bglX (ATDW_12300), ATDW_14850.
Genistin => Genistein. Genistin + H2O <=> Genistein + beta-D-Glucose (R13052, EC 3.2.1.21). Catalysed by beta-glucosidase: bglX, ATDW_14850.
Isoquercitrin => Quercetin. Isoquercitrin + H2O <=> Quercetin + beta-D-Glucose (R13065, EC 3.2.1.21). Catalysed by beta-glucosidase: bglX, ATDW_14850.
Naringenin 7-O-beta-D-glucoside => Naringenin. Naringenin 7-O-beta-D-glucoside + H2O <=> Naringenin + beta-D-Glucose (R13081, EC 3.2.1.21). Catalysed by beta-glucosidase: bglX, ATDW_14850.
